Primary bile acid biosynthesis in Limosilactobacillus coleohominis DSM 14060
Subsystem of Lactobacillus coleohominis DSM 14060 (Tjmoutinho/Lactobacillus), a genome-scale metabolic model of Limosilactobacillus coleohominis DSM 14060. It holds 6 reactions and 3 genes.
The model file names no subsystems; reactions are grouped by the subsystem or pathway that their identifiers have in BiGG, VMH, KEGG or MetaCyc, so a group may be only a fragment of its pathway.

1. chenodeoxycholoyltaurine amidohydrolase, EC 3.5.1.24, 3.5.1.74
   H2O + Taurochenodeoxycholate ⇌ Taurine + Chenodiol  (cytosol)
   Genes: 887896_._3_._peg_._1994 or 887896_._3_._peg_._913

2. Taurocholate amidohydrolase, EC 3.5.1.24
   H2O + Taurocholate ⇌ Taurine + Cholate  (cytosol)
   Genes: 887896_._3_._peg_._1994 or 887896_._3_._peg_._913

3. Glycocholate amidohydrolase, EC 3.5.1.24
   H2O + Glycocholate ⇌ Glycine + Cholate  (cytosol)
   Genes: 887896_._3_._peg_._1994 or 887896_._3_._peg_._913

4. Glycochenodeoxycholate amidohydrolase, EC 3.5.1.24
   H2O + Glycochenodeoxycholate ⇌ Glycine + Chenodiol  (cytosol)
   Genes: 887896_._3_._peg_._1994 or 887896_._3_._peg_._913

5. 3alpha,7alpha,12alpha-trihydroxy-5beta-cholanoyl-CoA:propanoyl-CoA C-acyltransferase, EC 2.3.1.176
   Propionyl-CoA + Choloyl-CoA ⇌ CoA + 3alpha,7alpha,12alpha-Trihydroxy-5beta-24-oxocholestanoyl-CoA  (cytosol)
   Genes: 887896_._3_._peg_._1931

6. Propanoyl-CoA:acetyl-CoA C-acyltransferase, EC 2.3.1.176
   Propionyl-CoA + Chenodeoxycholoyl-CoA ⇌ CoA + 3alpha,7alpha-Dihydroxy-5beta-24-oxocholestanoyl-CoA  (cytosol)
   Genes: 887896_._3_._peg_._1931

Genes: 887896_._3_._peg_._1994, 887896_._3_._peg_._913, 887896_._3_._peg_._1931